112904.0 (lanl/friendlyNets): Exchange and demand reactions
Organism: Enterococcus villorum
84 reactions.

Boundary reactions, extracellular space, both ways: H+; Nitrite; L-methionine R-oxide; Pb; Salicin; Cd2+; GLUM; D-Fructose; Glycerol-3-phosphate; Cu2+; D-Mannitol; Cys-Gly; NH3; L-Arginine; Ornithine; Maltose; K+; Glycerol; Phosphate; L-Methionine; Zn2+; D-Glucose; Deoxycytidine; Sucrose; Dulcose; L-Glutamate; GABA; Spermidine; Xylose; Ferrichrome; D-Methionine; N-Acetyl-D-glucosamine; Butyro-betaine; Gly-Cys; Ursin; LACT; Putrescine; XAN; Riboflavin; Sorbitol; D-Mannose; Fe2+; BET; Na+; Mn2+; Co2+; ARSENOBETAINE; L-Methionine S-oxide; Hg2+; TRHL; D-Ribose; crotonobetaine; Mg; Sulfate; BIOT; Choline; Uracil; L-Glutamine; CELB; Ala-Ala; N-Acetylmuramate; Cl-; H2O; fe3; O2; CO2.

Boundary reactions, cytosol, leaves the system: Biomass; glycogen(n-1); S-Adenosyl-4-methylthio-2-oxobutanoate.

Boundary reactions, extracellular space, enters the system: NADP; Thiamin; Deoxyadenosine; Folate; L-Tryptophan; Ca2+; Ala-Leu; Ala-His; 8-Amino-7-oxononanoate; Heme; Dephospho-CoA; Glycogen; L-Isoleucine; 1,2-Diacyl-sn-glycerol dioctadecanoyl.

Boundary reactions, extracellular space, leaves the system: 7-8-Diaminononanoate.